One subsystem of AGORA2 Moraxella catarrhalis BC7, a genome-scale metabolic model of Moraxella catarrhalis BC7, version 2.01: 131 reactions and 15 genes.
Reactions are grouped by the subsystem they have in other AGORA2 strains.

- 2-methylpropionyl-ACP,isobutyryl-ACP + H+ + Malonyl-[acyl-carrier protein] => 4-methyl-3-oxo-pentanoyl-ACP + acyl carrier protein + CO2 in the cytoplasm. 2-methylpropionyl-ACPmalonyl-[acyl-carrier-protein] C-acyltransferase (decarboxylating) (EC 2.3.1.41), encoded by E9S_RS01045 and E9S_RS04965.
- 4-methyl-3-oxo-pentanoyl-ACP + H+ + NADPH <=> 4-methyl-3-hydroxy-pentanoyl-ACP + NADP+ in the cytoplasm. 4-methyl-3-oxo-pentanoyl-ACPNADP+ oxidoreductase (EC 1.1.1.100), encoded by E9S_RS07425 or E9S_RS02670.
- 3-methylbutanoyl-ACP,isovaleryl-ACP + H+ + Malonyl-[acyl-carrier protein] => 5-methyl-3-oxo-hexanoyl-ACP + acyl carrier protein + CO2 in the cytoplasm. 3-methylbutanoyl-ACPmalonyl-[acyl-carrier-protein] C-acyltransferase (decarboxylating) (EC 2.3.1.41), encoded by E9S_RS04965 and E9S_RS01045.
- 5-methyl-3-oxo-hexanoyl-ACP + H+ + NADPH <=> 5-methyl-3-hydroxy-hexanoyl-ACP + NADP+ in the cytoplasm. 5-methyl-3-oxo-hexanoyl-ACPNADP+ oxidoreductase (EC 1.1.1.100), encoded by E9S_RS07425 or E9S_RS02670.
- 5-methyl-3-hydroxy-hexanoyl-ACP => 5-methyl-trans-hex-2-enoyl-ACP + H2O in the cytoplasm. 5-methyl-3-hydroxy-hexanoyl-ACP hydro-lyase (EC 4.2.1.59), no gene assigned.
- 5-methyl-trans-hex-2-enoyl-ACP + H+ + NADH => 5-methyl-hexanoyl-ACP + NAD+ in the cytoplasm. 5-methyl-trans-hex-2-enoyl-ACPNAD+ oxidoreductase (A-specific) (EC 1.3.1.9), encoded by E9S_RS03990.
- 5-methyl-hexanoyl-ACP + H+ + Malonyl-[acyl-carrier protein] => 7-methyl-3-oxo-octanoyl-ACP + acyl carrier protein + CO2 in the cytoplasm. 5-methyl-hexanoyl-ACPmalonyl-[acyl-carrier-protein] C-acyltransferase (decarboxylating) (EC 2.3.1.41), encoded by E9S_RS01045 and E9S_RS04965.
- 7-methyl-3-oxo-octanoyl-ACP + H+ + NADPH <=> 7-methyl-3-hydroxy-octanoyl-ACP + NADP+ in the cytoplasm. 7-methyl-3-oxo-octanoyl-ACPNADP+ oxidoreductase (EC 1.1.1.100), encoded by E9S_RS07425 or E9S_RS02670.
- 7-methyl-3-hydroxy-octanoyl-ACP => 7-methyl-trans-oct-2-enoyl-ACP + H2O in the cytoplasm. 7-methyl-3-hydroxy-octanoyl-ACP hydro-lyase (EC 4.2.1.59), no gene assigned.
- 7-methyl-trans-oct-2-enoyl-ACP + H+ + NADH => 7-methyl-octanoyl-ACP + NAD+ in the cytoplasm. 7-methyl-trans-oct-2-enoyl-ACPNAD+ oxidoreductase (A-specific) (EC 1.3.1.9), encoded by E9S_RS03990.
- 7-methyl-octanoyl-ACP + H+ + Malonyl-[acyl-carrier protein] => 9-methyl-3-oxo-decanoyl-ACP + acyl carrier protein + CO2 in the cytoplasm. 7-methyl-octanoyl-ACPmalonyl-[acyl-carrier-protein] C-acyltransferase (decarboxylating) (EC 2.3.1.41), encoded by E9S_RS04965 and E9S_RS01045.
- 9-methyl-3-oxo-decanoyl-ACP + H+ + NADPH <=> 9-methyl-3-hydroxy-decanoyl-ACP + NADP+ in the cytoplasm. 9-methyl-3-oxo-decanoyl-ACPNADP+ oxidoreductase (EC 1.1.1.100), encoded by E9S_RS02670 or E9S_RS07425.
- 9-methyl-3-hydroxy-decanoyl-ACP => 9-methyl-trans-dec-2-enoyl-ACP + H2O in the cytoplasm. 9-methyl-3-hydroxy-decanoyl-ACP hydro-lyase (EC 4.2.1.59), no gene assigned.
- 9-methyl-trans-dec-2-enoyl-ACP + H+ + NADH => 9-methyl-decanoyl-ACP + NAD+ in the cytoplasm. 9-methyl-trans-dec-2-enoyl-ACPNAD+ oxidoreductase (A-specific) (EC 1.3.1.9), encoded by E9S_RS03990.
- 9-methyl-decanoyl-ACP + H+ + Malonyl-[acyl-carrier protein] => 11-methyl-3-oxo-dodecanoyl-ACP + acyl carrier protein + CO2 in the cytoplasm. 9-methyl-decanoyl-ACPmalonyl-[acyl-carrier-protein] C-acyltransferase (decarboxylating) (EC 2.3.1.41), encoded by E9S_RS04965 and E9S_RS01045.
- 11-methyl-3-oxo-dodecanoyl-ACP + H+ + NADPH <=> 11-methyl-3-hydroxy-dodecanoyl-ACP + NADP+ in the cytoplasm. 11-methyl-3-oxo-dodecanoyl-ACPNADP+ oxidoreductase (EC 1.1.1.100), encoded by E9S_RS02670 or E9S_RS07425.
- 11-methyl-3-hydroxy-dodecanoyl-ACP => 11-methyl-trans-dodec-2-enoyl-ACP + H2O in the cytoplasm. 11-methyl-3-hydroxy-dodecanoyl-ACP hydro-lyase (EC 4.2.1.59), no gene assigned.
- 11-methyl-trans-dodec-2-enoyl-ACP + H+ + NADH => 11-methyl-dodecanoyl-ACP + NAD+ in the cytoplasm. 11-methyl-trans-dodec-2-enoyl-ACPNAD+ oxidoreductase (A-specific) (EC 1.3.1.9), encoded by E9S_RS03990.
- 11-methyl-dodecanoyl-ACP + H+ + Malonyl-[acyl-carrier protein] => 13-methyl-3-oxo-tetra-decanoyl-ACP + acyl carrier protein + CO2 in the cytoplasm. 11-methyl-dodecanoyl-ACPmalonyl-[acyl-carrier-protein] C-acyltransferase (decarboxylating) (EC 2.3.1.41), encoded by E9S_RS01045 and E9S_RS04965.
- 13-methyl-3-oxo-tetra-decanoyl-ACP + H+ + NADPH <=> 13-methyl-3-hydroxy-tetra-decanoyl-ACP + NADP+ in the cytoplasm. 13-methyl-3-oxo-tetra-decanoyl-ACPNADP+ oxidoreductase (EC 1.1.1.100), encoded by E9S_RS07425 or E9S_RS02670.
- 13-methyl-3-hydroxy-tetra-decanoyl-ACP => 13-methyl-trans-tetra-dec-2-enoyl-ACP + H2O in the cytoplasm. 13-methyl-3-hydroxy-tetra-decanoyl-ACP hydro-lyase (EC 4.2.1.59), no gene assigned.
- 13-methyl-trans-tetra-dec-2-enoyl-ACP + H+ + NADH => 13-methyl-tetra-decanoyl-ACP + NAD+ in the cytoplasm. 13-methyl-trans-tetra-dec-2-enoyl-ACPNAD+ oxidoreductase (A-specific) (EC 1.3.1.9), encoded by E9S_RS03990.
- 13-methyl-tetra-decanoyl-ACP + H+ + Malonyl-[acyl-carrier protein] => 15-methyl-3-oxo-hexa-decanoyl-ACP + acyl carrier protein + CO2 in the cytoplasm. 13-methyl-tetra-decanoyl-ACPmalonyl-[acyl-carrier-protein] C-acyltransferase (decarboxylating) (EC 2.3.1.41), encoded by E9S_RS01045 and E9S_RS04965.
- 15-methyl-3-oxo-hexa-decanoyl-ACP + H+ + NADPH <=> 15-methyl-3-hydroxy-hexa-decanoyl-ACP + NADP+ in the cytoplasm. 15-methyl-3-oxo-hexa-decanoyl-ACPNADP+ oxidoreductase (EC 1.1.1.100), encoded by E9S_RS07425 or E9S_RS02670.
- 15-methyl-3-hydroxy-hexa-decanoyl-ACP => 15-methyl-trans-hexa-dec-2-enoyl-ACP + H2O in the cytoplasm. 15-methyl-3-hydroxy-hexa-decanoyl-ACP hydro-lyase (EC 4.2.1.59), no gene assigned.
- 15-methyl-trans-hexa-dec-2-enoyl-ACP + H+ + NADH => 15-methyl-hexa-decanoyl-ACP + NAD+ in the cytoplasm. 15-methyl-trans-hexa-dec-2-enoyl-ACPNAD+ oxidoreductase (A-specific) (EC 1.3.1.9), encoded by E9S_RS03990.
- 2-methylbutanoyl-ACP,2-methylbutyryl-ACP + H+ + Malonyl-[acyl-carrier protein] => 4-methyl-3-oxo-hexanoyl-ACP + acyl carrier protein + CO2 in the cytoplasm. 4-methyl-3-oxo-hexanoyl-ACPmalonyl-[acyl-carrier-protein] C-acyltransferase (decarboxylating) (EC 2.3.1.41), encoded by E9S_RS01045 and E9S_RS04965.
- 4-methyl-3-oxo-hexanoyl-ACP + H+ + NADPH <=> 4-methyl-3-hydroxy-hexanoyl-ACP + NADP+ in the cytoplasm. 4-methyl-3-oxo-hexanoyl-ACPNADP+ oxidoreductase (EC 1.1.1.100), encoded by E9S_RS07425 or E9S_RS02670.
- 4-methyl-3-hydroxy-hexanoyl-ACP => 4-methyl-trans-hex-2-enoyl-ACP + H2O in the cytoplasm. 4-methyl-3-hydroxy-hexanoyl-ACP hydro-lyase (EC 4.2.1.59), no gene assigned.
- 4-methyl-trans-hex-2-enoyl-ACP + H+ + NADH => 4-methyl-hexanoyl-ACP + NAD+ in the cytoplasm. 4-methyl-trans-hex-2-enoyl-ACPNAD+ oxidoreductase (A-specific) (EC 1.3.1.9), encoded by E9S_RS03990.
- 4-methyl-hexanoyl-ACP + H+ + Malonyl-[acyl-carrier protein] => 6-methyl-3-oxo-octanoyl-ACP + acyl carrier protein + CO2 in the cytoplasm. 4-methyl-hexanoyl-ACPmalonyl-[acyl-carrier-protein] C-acyltransferase (decarboxylating) (EC 2.3.1.41), encoded by E9S_RS04965 and E9S_RS01045.
- 6-methyl-3-oxo-octanoyl-ACP + H+ + NADPH <=> 6-methyl-3-hydroxy-octanoyl-ACP + NADP+ in the cytoplasm. 6-methyl-3-oxo-octanoyl-ACPNADP+ oxidoreductase (EC 1.1.1.100), encoded by E9S_RS07425 or E9S_RS02670.
- 6-methyl-3-hydroxy-octanoyl-ACP => 6-methyl-trans-oct-2-enoyl-ACP + H2O in the cytoplasm. 6-methyl-3-hydroxy-octanoyl-ACP hydro-lyase (EC 4.2.1.59), no gene assigned.
- 6-methyl-trans-oct-2-enoyl-ACP + H+ + NADH => 6-methyl-octanoyl-ACP + NAD+ in the cytoplasm. 6-methyl-trans-oct-2-enoyl-ACPNAD+ oxidoreductase (A-specific) (EC 1.3.1.9), encoded by E9S_RS03990.
- 6-methyl-octanoyl-ACP + H+ + Malonyl-[acyl-carrier protein] => 8-methyl-3-oxo-decanoyl-ACP + acyl carrier protein + CO2 in the cytoplasm. 6-methyl-octanoyl-ACPmalonyl-[acyl-carrier-protein] C-acyltransferase (decarboxylating) (EC 2.3.1.41), encoded by E9S_RS01045 and E9S_RS04965.
- 8-methyl-3-oxo-decanoyl-ACP + H+ + NADPH <=> 8-methyl-3-hydroxy-decanoyl-ACP + NADP+ in the cytoplasm. 8-methyl-3-oxo-decanoyl-ACPNADP+ oxidoreductase (EC 1.1.1.100), encoded by E9S_RS02670 or E9S_RS07425.
- 8-methyl-3-hydroxy-decanoyl-ACP => 8-methyl-trans-dec-2-enoyl-ACP + H2O in the cytoplasm. 8-methyl-3-hydroxy-decanoyl-ACP hydro-lyase (EC 4.2.1.59), no gene assigned.
- 8-methyl-trans-dec-2-enoyl-ACP + H+ + NADH => 8-methyl-decanoyl-ACP + NAD+ in the cytoplasm. 8-methyl-trans-dec-2-enoyl-ACPNAD+ oxidoreductase (A-specific) (EC 1.3.1.9), encoded by E9S_RS03990.
- 8-methyl-decanoyl-ACP + H+ + Malonyl-[acyl-carrier protein] => 10-methyl-3-oxo-dodecanoyl-ACP + acyl carrier protein + CO2 in the cytoplasm. 8-methyl-decanoyl-ACPmalonyl-[acyl-carrier-protein] C-acyltransferase (decarboxylating) (EC 2.3.1.41), encoded by E9S_RS04965 and E9S_RS01045.
- 10-methyl-3-oxo-dodecanoyl-ACP + H+ + NADPH <=> 10-methyl-3-hydroxy-dodecanoyl-ACP + NADP+ in the cytoplasm. 10-methyl-3-oxo-dodecanoyl-ACPNADP+ oxidoreductase (EC 1.1.1.100), encoded by E9S_RS02670 or E9S_RS07425.
- 10-methyl-3-hydroxy-dodecanoyl-ACP => 10-methyl-trans-dodec-2-enoyl-ACP + H2O in the cytoplasm. 10-methyl-3-hydroxy-dodecanoyl-ACP hydro-lyase (EC 4.2.1.59), no gene assigned.
- 10-methyl-trans-dodec-2-enoyl-ACP + H+ + NADH => 10-methyl-dodecanoyl-ACP + NAD+ in the cytoplasm. 10-methyl-trans-dodec-2-enoyl-ACPNAD+ oxidoreductase (A-specific) (EC 1.3.1.9), encoded by E9S_RS03990.
- 10-methyl-dodecanoyl-ACP + H+ + Malonyl-[acyl-carrier protein] => 12-methyl-3-oxo-tetra-decanoyl-ACP + acyl carrier protein + CO2 in the cytoplasm. 10-methyl-dodecanoyl-ACPmalonyl-[acyl-carrier-protein] C-acyltransferase (decarboxylating) (EC 2.3.1.41), encoded by E9S_RS04965 and E9S_RS01045.
- 12-methyl-3-oxo-tetra-decanoyl-ACP + H+ + NADPH <=> 12-methyl-3-hydroxy-tetra-decanoyl-ACP + NADP+ in the cytoplasm. 12-methyl-3-oxo-tetra-decanoyl-ACPNADP+ oxidoreductase (EC 1.1.1.100), encoded by E9S_RS07425 or E9S_RS02670.
- 12-methyl-3-hydroxy-tetra-decanoyl-ACP => 12-methyl-trans-tetra-dec-2-enoyl-ACP + H2O in the cytoplasm. 12-methyl-3-hydroxy-tetra-decanoyl-ACP hydro-lyase (EC 4.2.1.59), no gene assigned.
- 12-methyl-trans-tetra-dec-2-enoyl-ACP + H+ + NADH => 12-methyl-tetra-decanoyl-ACP + NAD+ in the cytoplasm. 12-methyl-trans-tetra-dec-2-enoyl-ACPNAD+ oxidoreductase (A-specific) (EC 1.3.1.9), encoded by E9S_RS03990.
- 12-methyl-tetra-decanoyl-ACP + H+ + Malonyl-[acyl-carrier protein] => 14-methyl-3-oxo-hexa-decanoyl-ACP + acyl carrier protein + CO2 in the cytoplasm. 12-methyl-tetra-decanoyl-ACPmalonyl-[acyl-carrier-protein] C-acyltransferase (decarboxylating) (EC 2.3.1.41), encoded by E9S_RS04965 and E9S_RS01045.
- 14-methyl-3-oxo-hexa-decanoyl-ACP + H+ + NADPH <=> 14-methyl-3-hydroxy-hexa-decanoyl-ACP + NADP+ in the cytoplasm. 14-methyl-3-oxo-hexa-decanoyl-ACPNADP+ oxidoreductase (EC 1.1.1.100), encoded by E9S_RS02670 or E9S_RS07425.
- 14-methyl-3-hydroxy-hexa-decanoyl-ACP => 14-methyl-trans-hexa-dec-2-enoyl-ACP + H2O in the cytoplasm. 14-methyl-3-hydroxy-hexa-decanoyl-ACP hydro-lyase (EC 4.2.1.59), no gene assigned.
- 14-methyl-trans-hexa-dec-2-enoyl-ACP + H+ + NADH => 14-methyl-hexa-decanoyl-ACP + NAD+ in the cytoplasm. 14-methyl-trans-hexa-dec-2-enoyl-ACPNAD+ oxidoreductase (A-specific) (EC 1.3.1.9), encoded by E9S_RS03990.
- 10-methyl-trans-undec-2-enoyl-ACP + H+ + NADH => 10-methyl-undecanoyl-ACP + NAD+ in the cytoplasm. 10-methyl-trans-undec-2-enoyl-ACPNAD+ oxidoreductase (A-specific) (EC 1.3.1.9), encoded by E9S_RS03990.
- 10-methyl-undecanoyl-ACP + H+ + Malonyl-[acyl-carrier protein] => 12-methyl-3-oxo-tridecanoyl-ACP + acyl carrier protein + CO2 in the cytoplasm. 10-methyl-undecanoyl-ACPmalonyl-[acyl-carrier-protein] C-acyltransferase (decarboxylating) (EC 2.3.1.41), encoded by E9S_RS04965 and E9S_RS01045.
- 12-methyl-3-oxo-tridecanoyl-ACP + H+ + NADPH <=> 12-methyl-3-hydroxy-tridecanoyl-ACP + NADP+ in the cytoplasm. 12-methyl-3-oxo-tridecanoyl-ACPNADP+ oxidoreductase (EC 1.1.1.100), encoded by E9S_RS02670 or E9S_RS07425.
- 12-methyl-trans-tridec-2-enoyl-ACP + H+ + NADH => 12-methyl-tridecanoyl-ACP + NAD+ in the cytoplasm. 12-methyl-trans-tridec-2-enoyl-ACPNAD+ oxidoreductase (A-specific) (EC 1.3.1.9), encoded by E9S_RS03990.
- 12-methyl-tridecanoyl-ACP + H+ + Malonyl-[acyl-carrier protein] => 14-methyl-3-oxo-pentadecanoyl-ACP + acyl carrier protein + CO2 in the cytoplasm. 12-methyl-tridecanoyl-ACPmalonyl-[acyl-carrier-protein] C-acyltransferase (decarboxylating) (EC 2.3.1.41), encoded by E9S_RS04965 and E9S_RS01045.
- 14-methyl-3-oxo-pentadecanoyl-ACP + H+ + NADPH <=> 14-methyl-3-hydroxy-pentadecanoyl-ACP + NADP+ in the cytoplasm. 14-methyl-3-oxo-pentadecanoyl-ACPNADP+ oxidoreductase (EC 1.1.1.100), encoded by E9S_RS02670 or E9S_RS07425.
- 14-methyl-trans-pentadec-2-enoyl-ACP + H+ + NADH => 14-methyl-pentadecanoyl-ACP + NAD+ in the cytoplasm. 14-methyl-trans-pentadec-2-enoyl-ACPNAD+ oxidoreductase (A-specific) (EC 1.3.1.9), encoded by E9S_RS03990.
- 4-methyl-trans-pent-2-enoyl-ACP + H+ + NADH => 4-methyl-pentanoyl-ACP + NAD+ in the cytoplasm. 4-methyl-trans-pent-2-enoyl-ACPNAD+ oxidoreductase (A-specific) (EC 1.3.1.9), encoded by E9S_RS03990.
- 4-methyl-pentanoyl-ACP + H+ + Malonyl-[acyl-carrier protein] => 6-methyl-3-oxo-heptanoyl-ACP + acyl carrier protein + CO2 in the cytoplasm. 4-methyl-pentanoyl-ACPmalonyl-[acyl-carrier-protein] C-acyltransferase (decarboxylating) (EC 2.3.1.41), encoded by E9S_RS01045 and E9S_RS04965.
- 6-methyl-3-oxo-heptanoyl-ACP + H+ + NADPH <=> 6-methyl-3-hydroxy-heptanoyl-ACP + NADP+ in the cytoplasm. 6-methyl-3-oxo-heptanoyl-ACPNADP+ oxidoreductase (EC 1.1.1.100), encoded by E9S_RS02670 or E9S_RS07425.
- 6-methyl-trans-hept-2-enoyl-ACP + H+ + NADH => 6-methyl-heptanoyl-ACP + NAD+ in the cytoplasm. 6-methyl-trans-hept-2-enoyl-ACPNAD+ oxidoreductase (A-specific) (EC 1.3.1.9), encoded by E9S_RS03990.
- 6-methyl-heptanoyl-ACP + H+ + Malonyl-[acyl-carrier protein] => 8-methyl-3-oxo-nonanoyl-ACP + acyl carrier protein + CO2 in the cytoplasm. 6-methyl-heptanoyl-ACPmalonyl-[acyl-carrier-protein] C-acyltransferase (decarboxylating) (EC 2.3.1.41), encoded by E9S_RS04965 and E9S_RS01045.
- 8-methyl-3-oxo-nonanoyl-ACP + H+ + NADPH <=> 8-methyl-3-hydroxy-nonanoyl-ACP + NADP+ in the cytoplasm. 8-methyl-3-oxo-nonanoyl-ACPNADP+ oxidoreductase (EC 1.1.1.100), encoded by E9S_RS07425 or E9S_RS02670.
- 8-methyl-trans-non-2-enoyl-ACP + H+ + NADH => 8-methyl-nonanoyl-ACP + NAD+ in the cytoplasm. 8-methyl-trans-non-2-enoyl-ACPNAD+ oxidoreductase (A-specific) (EC 1.3.1.9), encoded by E9S_RS03990.
- 8-methyl-nonanoyl-ACP + H+ + Malonyl-[acyl-carrier protein] => 10-methyl-3-oxo-undecanoyl-ACP + acyl carrier protein + CO2 in the cytoplasm. 8-methyl-nonanoyl-ACPmalonyl-[acyl-carrier-protein] C-acyltransferase (decarboxylating) (EC 2.3.1.41), encoded by E9S_RS04965 and E9S_RS01045.
- 10-methyl-3-oxo-undecanoyl-ACP + H+ + NADPH <=> 10-methyl-3-hydroxy-undecanoyl-ACP + NADP+ in the cytoplasm. 10-methyl-3-oxo-undecanoyl-ACPNADP+ oxidoreductase (EC 1.1.1.100), encoded by E9S_RS07425 or E9S_RS02670.
- 2-Methylprop-2-enoyl-CoA + H2O => (S)-3-Hydroxyisobutyryl-CoA in the cytoplasm. 3-hydroxyacyl-CoA dehydratase (3-hydroxyisobutyryl-CoA) (EC 4.2.1.17), encoded by E9S_RS09010 or WP_003669823.1 or E9S_RS06395.
- 2-methylcrotonoyl-CoA(4-) + H2O <=> (2S,3S)-3-hydroxy-2-methylbutanoyl-CoA(4-) in the cytoplasm. 2-Methylprop-2-enoyl-CoA (2-Methylbut-2-enoyl-CoA) (EC 4.2.1.17), encoded by E9S_RS06395 or WP_003669823.1 or E9S_RS09010.
- (2S,3S)-3-hydroxy-2-methylbutanoyl-CoA(4-) + NAD+ <=> 2-methylacetoacetyl-CoA(4-) + H+ + NADH in the cytoplasm. 3-hydroxyacyl-CoA dehydrogenase (2-Methylacetoacetyl-CoA) (EC 1.1.1.35), encoded by (unknown gene and E9S_RS06395) or E9S_RS06395.
- ATP + CoA + tetradecanoate (n-C14:0) => AMP + Diphosphate + Tetradecanoyl-CoA (n-C14:0CoA) in the cytoplasm. Fatty-Acid- Coenzyme A Ligase (Tetradecanoate) (EC 6.2.1.3), encoded by DQN50_RS06580 or WP_003670145.1 or E9S_RS07060 or E9S_RS07055.
- ATP + CoA + Hexadecanoate (n-C16:0) => AMP + Palmitoyl-CoA (n-C16:0CoA) + Diphosphate in the cytoplasm. C160 Fatty Acid Activation (EC 6.2.1.3), encoded by E9S_RS07060 or E9S_RS07055 or DQN50_RS06580 or WP_003670145.1.
- ATP + CoA + Hexadecenoate (n-C16:1) <=> AMP + Hexadecenoyl-CoA (n-C16:1CoA) + Diphosphate in the cytoplasm. Fatty-Acid- Coenzyme A Ligase (Hexadecenoate), encoded by E9S_RS07055 or E9S_RS07060 or WP_003670145.1 or DQN50_RS06580.
- ATP + CoA + octadecanoate (n-C18:0) => AMP + Diphosphate + Stearoyl-CoA (n-C18:0CoA) in the cytoplasm. C180 Fatty Acid Activation (EC 6.2.1.3), encoded by E9S_RS07055 or E9S_RS07060 or WP_003670145.1 or DQN50_RS06580.
- ATP + CoA + octadecenoate (n-C18:1) => AMP + Octadecenoyl-CoA (n-C18:1CoA) + Diphosphate in the cytoplasm. C181 Fatty Acid Activation (EC 6.2.1.3), encoded by DQN50_RS06580 or WP_003670145.1 or E9S_RS07060 or E9S_RS07055.
- ATP + CoA + Fatty acid (Anteiso-C15:0) <=> fa4coa,Anteiso-C15:0 CoA Anteisopentadecanoyl-CoA + AMP + Diphosphate in the cytoplasm. fatty-acid--CoA ligase (ANTEISO15) (EC 6.2.1.3), encoded by E9S_RS07055 or E9S_RS07060 or WP_003670145.1 or DQN50_RS06580.
- ATP + CoA + Fatty acid (Anteiso-C17:0) <=> fa12coa,Anteiso-C17:0 CoA Anteisoheptadecanoyl-CoA + AMP + Diphosphate in the cytoplasm. fatty-acid--CoA ligase (ANTEISO17) (EC 6.2.1.3), encoded by WP_003670145.1 or DQN50_RS06580 or E9S_RS07055 or E9S_RS07060.
- ATP + CoA + Fatty acid (Iso-C14:0) <=> AMP + fa1coa,Iso-C14:0 CoA Isotetradecanoyl-CoA + Diphosphate in the cytoplasm. fatty-acid--CoA ligase (ISO14) (EC 6.2.1.3), encoded by E9S_RS07055 or E9S_RS07060 or WP_003670145.1 or DQN50_RS06580.
- ATP + CoA + Fatty acid (Iso-C15:0) <=> AMP + fa3coa,Iso-C15:0 CoA Isopentadecanoyl-CoA + Diphosphate in the cytoplasm. fatty-acid--CoA ligase (ISO15) (EC 6.2.1.3), encoded by WP_003670145.1 or DQN50_RS06580 or E9S_RS07055 or E9S_RS07060.
- ATP + CoA + Fatty acid (iso-C16:0) <=> AMP + fa6coa,Iso-C16:0 CoA Isohexadecanoyl-CoA + Diphosphate in the cytoplasm. fatty-acid--CoA ligase (ISO16) (EC 6.2.1.3), encoded by E9S_RS07060 or E9S_RS07055 or DQN50_RS06580 or WP_003670145.1.
- ATP + CoA + Fatty acid (Iso-C17:0) <=> AMP + fa11coa, Iso-C17:0 CoA Isoheptadecanoyl-CoA + Diphosphate in the cytoplasm. fatty-acid--CoA ligase (ISO17) (EC 6.2.1.3), encoded by DQN50_RS06580 or WP_003670145.1 or E9S_RS07060 or E9S_RS07055.
- Acetoacetyl-CoA + H+ + NADH <=> (S)-3-hydroxybutanoyl-CoA(4-) + NAD+ in the cytoplasm. 3-hydroxyacyl-CoA dehydrogenase (acetoacetyl-CoA) (EC 1.1.1.35), encoded by (E9S_RS06395 and unknown gene) or E9S_RS06395.
- (S)-3-hydroxybutanoyl-CoA(4-) <=> crotonoyl-CoA(4-) + H2O in the cytoplasm. 3-hydroxyacyl-CoA dehydratase (3-hydroxybutanoyl-CoA) (EC 4.2.1.17), encoded by WP_003669823.1 or E9S_RS09010 or E9S_RS06395.
- 3-Oxohexanoyl-CoA + H+ + NADH <=> (S)-3-Hydroxyhexanoyl-CoA + NAD+ in the cytoplasm. 3-hydroxyacyl-CoA dehydrogenase (3-oxohexanoyl-CoA) (EC 1.1.1.35), encoded by (E9S_RS06395 and unknown gene) or E9S_RS06395.
- 3-Oxooctanoyl-CoA + H+ + NADH <=> (S)-3-Hydroxyoctanoyl-CoA + NAD+ in the cytoplasm. 3-hydroxyacyl-CoA dehydrogenase (3-oxooctanoyl-CoA) (EC 1.1.1.35), encoded by (E9S_RS06395 and unknown gene) or E9S_RS06395.
- (S)-3-Hydroxyoctanoyl-CoA <=> H2O + trans-Oct-2-enoyl-CoA in the cytoplasm. 3-hydroxyacyl-CoA dehydratase (3-hydroxyoctanoyl-CoA) (EC 4.2.1.17), encoded by WP_003669823.1 or E9S_RS09010 or E9S_RS06395.
- 3-Oxodecanoyl-CoA + H+ + NADH <=> (S)-3-Hydroxydecanoyl-CoA + NAD+ in the cytoplasm. 3-hydroxyacyl-CoA dehydrogenase (3-oxodecanoyl-CoA) (EC 1.1.1.35), encoded by (E9S_RS06395 and unknown gene) or E9S_RS06395.
- (S)-3-Hydroxydecanoyl-CoA <=> trans-Dec-2-enoyl-CoA + H2O in the cytoplasm. 3-hydroxyacyl-CoA dehydratase (3-hydroxydecanoyl-CoA) (EC 4.2.1.17), encoded by E9S_RS06395 or E9S_RS09010 or WP_003669823.1.
- 3-Oxododecanoyl-CoA + H+ + NADH <=> (S)-3-Hydroxydodecanoyl-CoA + NAD+ in the cytoplasm. 3-hydroxyacyl-CoA dehydrogenase (3-oxododecanoyl-CoA) (EC 1.1.1.35), encoded by (E9S_RS06395 and unknown gene) or E9S_RS06395.
- (S)-3-Hydroxydodecanoyl-CoA <=> trans-Dodec-2-enoyl-CoA + H2O in the cytoplasm. 3-hydroxyacyl-CoA dehydratase (3-hydroxydodecanoyl-CoA) (EC 4.2.1.17), encoded by E9S_RS06395 or WP_003669823.1 or E9S_RS09010.
- 3-Oxotetradecanoyl-CoA + H+ + NADH <=> (S)-3-Hydroxytetradecanoyl-CoA + NAD+ in the cytoplasm. 3-hydroxyacyl-CoA dehydrogenase (3-oxotetradecanoyl-CoA) (EC 1.1.1.35), encoded by (unknown gene and E9S_RS06395) or E9S_RS06395.
- (S)-3-Hydroxytetradecanoyl-CoA <=> H2O + trans-Tetradec-2-enoyl-CoA in the cytoplasm. 3-hydroxyacyl-CoA dehydratase (3-hydroxytetradecanoyl-CoA) (EC 4.2.1.17), encoded by E9S_RS06395 or E9S_RS09010 or WP_003669823.1.
- 3-oxopalmitoyl-CoA(4-) + H+ + NADH <=> (S)-3-Hydroxyhexadecanoyl-CoA + NAD+ in the cytoplasm. 3-hydroxyacyl-CoA dehydrogenase (3-oxohexadecanoyl-CoA) (EC 1.1.1.35), encoded by (E9S_RS06395 and unknown gene) or E9S_RS06395.
- (S)-3-Hydroxyhexadecanoyl-CoA <=> H2O + trans-Hexadec-2-enoyl-CoA in the cytoplasm. 3-hydroxyacyl-CoA dehydratase (3-hydroxyhexadecanoyl-CoA) (EC 4.2.1.17), encoded by E9S_RS09010 or WP_003669823.1 or E9S_RS06395.
- (3S)-3-Hydroxyadipyl-CoA + NAD+ => H+ + NADH + 3-Oxoadipyl-CoA in the cytoplasm. 3-hydroxyadipyl-CoA dehydrogenase (NADH) (EC 1.1.1.35), encoded by (E9S_RS06395 and unknown gene) or E9S_RS06395.
- Acetyl-ACP + H+ + Malonyl-[acyl-carrier protein] => acyl carrier protein + Acetoacetyl-ACP + CO2 in the cytoplasm. beta-ketoacyl-ACP synthase (EC 2.3.1.41), encoded by (E9S_RS01045 and E9S_RS04965) or E9S_RS00595.
- Acetoacetyl-ACP + H+ + NADPH <=> (3R)-3-Hydroxyacyl-[acyl-carrier protein] + NADP+ in the cytoplasm. 3-oxoacyl-[acyl-carrier-protein] reductase (n-C4:0) (EC 1.1.1.100), encoded by E9S_RS02670 or E9S_RS07425.
- (3R)-3-Hydroxyacyl-[acyl-carrier protein] => But-2-enoyl-[acyl-carrier protein] + H2O in the cytoplasm. 3-hydroxyacyl-[acyl-carrier-protein] dehydratase (n-C4:0) (EC 4.2.1.59), no gene assigned.
- But-2-enoyl-[acyl-carrier protein] + H+ + NADH => Butyryl-ACP (n-C4:0ACP) + NAD+ in the cytoplasm. enoyl-[acyl-carrier-protein] reductase (NADH) (n-C4:0) (EC 1.3.1.9), encoded by E9S_RS03990.
- Butyryl-ACP (n-C4:0ACP) + H+ + Malonyl-[acyl-carrier protein] => 3-Oxohexanoyl-[acyl-carrier protein] + acyl carrier protein + CO2 in the cytoplasm. 3-oxoacyl-[acyl-carrier-protein] synthase (n-C6:0) (EC 2.3.1.41), encoded by (E9S_RS04965 and E9S_RS01045) or E9S_RS00595.
- 3-Oxohexanoyl-[acyl-carrier protein] + H+ + NADPH <=> (R)-3-Hydroxyhexanoyl-[acyl-carrier protein] + NADP+ in the cytoplasm. 3-oxoacyl-[acyl-carrier-protein] reductase (n-C6:0) (EC 1.1.1.100), encoded by E9S_RS07425 or E9S_RS02670.
- (R)-3-Hydroxyhexanoyl-[acyl-carrier protein] => H2O + trans-Hex-2-enoyl-[acyl-carrier protein] in the cytoplasm. 3-hydroxyacyl-[acyl-carrier-protein] dehydratase (n-C6:0) (EC 4.2.1.59), no gene assigned.
- H+ + NADH + trans-Hex-2-enoyl-[acyl-carrier protein] => Hexanoyl-ACP (n-C6:0ACP) + NAD+ in the cytoplasm. enoyl-[acyl-carrier-protein] reductase (NADH) (n-C6:0) (EC 1.3.1.9), encoded by E9S_RS03990.
- H+ + Hexanoyl-ACP (n-C6:0ACP) + Malonyl-[acyl-carrier protein] => 3-Oxooctanoyl-[acyl-carrier protein] + acyl carrier protein + CO2 in the cytoplasm. 3-oxoacyl-[acyl-carrier-protein] synthase (n-C8:0) (EC 2.3.1.41), encoded by (E9S_RS01045 and E9S_RS04965) or E9S_RS00595.
- 3-Oxooctanoyl-[acyl-carrier protein] + H+ + NADPH <=> (R)-3-Hydroxyoctanoyl-[acyl-carrier protein] + NADP+ in the cytoplasm. 3-oxoacyl-[acyl-carrier-protein] reductase (n-C8:0) (EC 1.1.1.100), encoded by E9S_RS02670 or E9S_RS07425.
- (R)-3-Hydroxyoctanoyl-[acyl-carrier protein] => H2O + trans-Oct-2-enoyl-[acyl-carrier protein] in the cytoplasm. 3-hydroxyacyl-[acyl-carrier-protein] dehydratase (n-C8:0) (EC 4.2.1.59), no gene assigned.
- H+ + NADH + trans-Oct-2-enoyl-[acyl-carrier protein] => NAD+ + Octanoyl-ACP (n-C8:0ACP) in the cytoplasm. enoyl-[acyl-carrier-protein] reductase (NADH) (n-C8:0) (EC 1.3.1.9), encoded by E9S_RS03990.
- H+ + Malonyl-[acyl-carrier protein] + Octanoyl-ACP (n-C8:0ACP) => 3-Oxodecanoyl-[acyl-carrier protein] + acyl carrier protein + CO2 in the cytoplasm. 3-oxoacyl-[acyl-carrier-protein] synthase (n-C10:0) (EC 2.3.1.41), encoded by (E9S_RS01045 and E9S_RS04965) or E9S_RS00595.
- 3-Oxodecanoyl-[acyl-carrier protein] + H+ + NADPH <=> (R)-3-Hydroxydecanoyl-[acyl-carrier protein] + NADP+ in the cytoplasm. 3-oxoacyl-[acyl-carrier-protein] reductase (n-C10:0) (EC 1.1.1.100), encoded by E9S_RS07425 or E9S_RS02670.
- (R)-3-Hydroxydecanoyl-[acyl-carrier protein] => H2O + trans-Dec-2-enoyl-[acyl-carrier protein] in the cytoplasm. 3-hydroxyacyl-[acyl-carrier-protein] dehydratase (n-C10:0) (EC 4.2.1.59), no gene assigned.
- H+ + NADH + trans-Dec-2-enoyl-[acyl-carrier protein] => Decanoyl-ACP (n-C10:0ACP) + NAD+ in the cytoplasm. enoyl-[acyl-carrier-protein] reductase (NADH) (n-C10:0) (EC 1.3.1.9), encoded by E9S_RS03990.
- Decanoyl-ACP (n-C10:0ACP) + H+ + Malonyl-[acyl-carrier protein] => 3-Oxododecanoyl-[acyl-carrier protein] + acyl carrier protein + CO2 in the cytoplasm. 3-oxoacyl-[acyl-carrier-protein] synthase (n-C12:0) (EC 2.3.1.41), encoded by (E9S_RS01045 and E9S_RS04965) or E9S_RS00595.
- 3-Oxododecanoyl-[acyl-carrier protein] + H+ + NADPH <=> (R)-3-Hydroxydodecanoyl-[acyl-carrier protein] + NADP+ in the cytoplasm. 3-oxoacyl-[acyl-carrier-protein] reductase (n-C12:0) (EC 1.1.1.100), encoded by E9S_RS02670 or E9S_RS07425.
- (R)-3-Hydroxydodecanoyl-[acyl-carrier protein] => H2O + trans-Dodec-2-enoyl-[acyl-carrier protein] in the cytoplasm. 3-hydroxyacyl-[acyl-carrier-protein] dehydratase (n-C12:0) (EC 4.2.1.59), no gene assigned.
- H+ + NADH + trans-Dodec-2-enoyl-[acyl-carrier protein] => Dodecanoyl-ACP (n-C12:0ACP) + NAD+ in the cytoplasm. enoyl-[acyl-carrier-protein] reductase (NADH) (n-C12:0) (EC 1.3.1.9), encoded by E9S_RS03990.
- Dodecanoyl-ACP (n-C12:0ACP) + H+ + Malonyl-[acyl-carrier protein] => 3-Oxotetradecanoyl-[acyl-carrier protein] + acyl carrier protein + CO2 in the cytoplasm. 3-oxoacyl-[acyl-carrier-protein] synthase (n-C14:0) (EC 2.3.1.41), encoded by (E9S_RS01045 and E9S_RS04965) or E9S_RS00595.
- 3-Oxotetradecanoyl-[acyl-carrier protein] + H+ + NADPH <=> (R)-3-Hydroxytetradecanoyl-[acyl-carrier protein] + NADP+ in the cytoplasm. 3-oxoacyl-[acyl-carrier-protein] reductase (n-C14:0) (EC 1.1.1.100), encoded by E9S_RS07425 or E9S_RS02670.
- (R)-3-Hydroxytetradecanoyl-[acyl-carrier protein] => H2O + trans-Tetradec-2-enoyl-[acyl-carrier protein] in the cytoplasm. 3-hydroxyacyl-[acyl-carrier-protein] dehydratase (n-C14:0) (EC 4.2.1.59), no gene assigned.
- H+ + NADH + trans-Tetradec-2-enoyl-[acyl-carrier protein] => Myristoyl-ACP (n-C14:0ACP) + NAD+ in the cytoplasm. enoyl-[acyl-carrier-protein] reductase (NADH) (n-C14:0) (EC 1.3.1.9), encoded by E9S_RS03990.
- H+ + Malonyl-[acyl-carrier protein] + Myristoyl-ACP (n-C14:0ACP) => 3-Oxohexadecanoyl-[acyl-carrier protein] + acyl carrier protein + CO2 in the cytoplasm. 3-oxoacyl-[acyl-carrier-protein] synthase (n-C16:0) (EC 2.3.1.41), encoded by (E9S_RS01045 and E9S_RS04965) or E9S_RS00595.
- 3-Oxohexadecanoyl-[acyl-carrier protein] + H+ + NADPH <=> R-3-hydroxypalmitoyl-[acyl-carrier protein] + NADP+ in the cytoplasm. 3-oxoacyl-[acyl-carrier-protein] reductase (n-C16:0) (EC 1.1.1.100), encoded by E9S_RS07425 or E9S_RS02670.
- R-3-hydroxypalmitoyl-[acyl-carrier protein] => H2O + trans-Hexadec-2-enoyl-[acyl-carrier protein] in the cytoplasm. 3-hydroxyacyl-[acyl-carrier-protein] dehydratase (n-C16:0) (EC 4.2.1.59), no gene assigned.
- H+ + NADH + trans-Hexadec-2-enoyl-[acyl-carrier protein] => NAD+ + Palmitoyl-ACP (n-C16:0ACP) in the cytoplasm. enoyl-[acyl-carrier-protein] reductase (NADH) (n-C16:0) (EC 1.3.1.9), encoded by E9S_RS03990.
- H+ + Malonyl-[acyl-carrier protein] + Palmitoyl-ACP (n-C16:0ACP) => 3-Oxooctadecanoyl-[acyl-carrier protein] + acyl carrier protein + CO2 in the cytoplasm. 3-oxoacyl-[acyl-carrier-protein] synthase (n-C18:0) (EC 2.3.1.41), encoded by E9S_RS01045 and E9S_RS04965.
- 3-Oxooctadecanoyl-[acyl-carrier protein] + H+ + NADPH <=> (R)-3-Hydroxyoctadecanoyl-[acyl-carrier protein] + NADP+ in the cytoplasm. 3-oxoacyl-[acyl-carrier-protein] reductase (n-C18:0) (EC 1.1.1.100), encoded by E9S_RS07425 or E9S_RS02670.
- (R)-3-Hydroxyoctadecanoyl-[acyl-carrier protein] => H2O + trans-octadec-2-enoyl-[acyl-carrier protein] in the cytoplasm. 3-hydroxyacyl-[acyl-carrier-protein] dehydratase (n-C18:0) (EC 4.2.1.59), no gene assigned.
- H+ + NADH + trans-octadec-2-enoyl-[acyl-carrier protein] => NAD+ + Octadecanoyl-ACP (n-C18:0ACP) in the cytoplasm. enoyl-[acyl-carrier-protein] reductase (NADH) (n-C18:0) (EC 1.3.1.9), encoded by E9S_RS03990.
- docosanoylcoa + H2O <=> CoA + Behenic acid + H+ in the cytoplasm. Palmitoyl Coenzyme A Hydrolase, encoded by E9S_RS02740 or WP_003660807.1.
- H2O + tetracosanoyl-CoA (n-C24:0CoA) <=> CoA + H+ + lignocerate in the cytoplasm. Palmitoyl Coenzyme A Hydrolase (EC 3.1.2.2), encoded by WP_003660807.1 or E9S_RS02740.
- H2O + nervonyl coenzyme A <=> CoA + H+ + nervonate in the cytoplasm. RE3237, encoded by E9S_RS02740 or WP_003660807.1.
- 11-cis-eicosenoyl-CoA + H2O <=> Eicosenoic acid + CoA + H+ in the cytoplasm. RE3238, encoded by WP_003660807.1 or E9S_RS02740.
- cis-13-docosenoyl-CoA + H2O <=> CoA + docosenoic acid (C22:1) + H+ in the cytoplasm. RE3239, encoded by WP_003660807.1 or E9S_RS02740.

Genes: E9S_RS07425, E9S_RS02670, E9S_RS01045, E9S_RS04965, E9S_RS00595, E9S_RS03990, WP_003669823.1, E9S_RS09010, E9S_RS06395, DQN50_RS06580, WP_003670145.1, E9S_RS07060, E9S_RS07055, E9S_RS02740, WP_003660807.1

Subsystem: Fatty acid synthesis